Pathway: Valine, leucine and isoleucine degradation - Campylobacter subantarcticus LMG 24377
KEGG pathway csf00280
Organism: Campylobacter subantarcticus LMG 24377 (Prokaryotes > Bacteria > Campylobacterota > Campylobacter)
Genes are placed on KEGG's reference pathway by orthology. The organism may not use every step.
Class: Metabolism > Amino acid metabolism

Reactions
  L-Leucine <=> 4-Methyl-2-oxopentanoate. L-Leucine + 2-Oxoglutarate <=> 4-Methyl-2-oxopentanoate + L-Glutamate (R01090, EC 2.6.1.42). Catalysed by branched-chain amino acid aminotransferase: ilvE (CSUB8523_1691).
  L-Valine <=> 3-Methyl-2-oxobutanoic acid. L-Valine + 2-Oxoglutarate <=> 3-Methyl-2-oxobutanoic acid + L-Glutamate (R01214, EC 2.6.1.42). Catalysed by branched-chain amino acid aminotransferase: ilvE.
  L-Isoleucine <=> (S)-3-Methyl-2-oxopentanoic acid. L-Isoleucine + 2-Oxoglutarate <=> (S)-3-Methyl-2-oxopentanoic acid + L-Glutamate (R02199, EC 2.6.1.42). Catalysed by branched-chain amino acid aminotransferase: ilvE.
